Xylan Metabolism in an organism or community that the file does not name
Subsystem of P3_A10 (Mvgnu/glyclact), a genome-scale metabolic model of an organism or community that the file does not name. It holds 5 reactions and 5 genes.
The model file names no subsystems; reactions are grouped by the subsystem or pathway that their identifiers have in BiGG, VMH, KEGG or MetaCyc, so a group may be only a fragment of its pathway.

- H2O + Xylan (4 backbone units, 1 glcur side chain) ⇌ D-Glucuronate + Xylotetraose in the cytosol. Alpha-glucuronidase, de-branching xylan, encoded by HBJIPAMK_00132.
- 3 H2O + Xylotetraose ⇌ 4 D-Xylose in the cytosol. Exo-xylosidase, encoded by HBJIPAMK_00319 or HBJIPAMK_01956.
- 2 H2O + Xylotriose ⇌ 3 D-Xylose in the cytosol. Exo-xylosidase, encoded by HBJIPAMK_00319 or HBJIPAMK_01956.
- H2O + Xylobiose ⇌ 2 D-Xylose in the cytosol. Exo-xylosidase, encoded by HBJIPAMK_00319 or HBJIPAMK_01956.
- H2O + Xylan (8 backbone units, 2 glcur side chain) → 2 Xylan (4 backbone units, 1 glcur side chain) in the extracellular space. Xylanase (endo-acting) (extracellular), encoded by HBJIPAMK_01135 or HBJIPAMK_03676.

Genes: HBJIPAMK_00132, HBJIPAMK_00319, HBJIPAMK_01956, HBJIPAMK_01135, HBJIPAMK_03676